28116.7 (emmamglass/PATHGENN): Pentose and glucuronate interconversions
Organism: Bacteroides ovatus
19 reactions and 24 genes.
The model file names no subsystems; reactions are grouped by the subsystem or pathway that their identifiers have in BiGG, VMH, KEGG or MetaCyc, so a group may be only a fragment of its pathway.
The model names genes by KEGG entries, such as gba:J421_5650. These are probably homologs, not this organism's own genes.

1. 4-(4-Deoxy-Alpha-D-Galact-4-Enuronosyl)-D-Galacturonate Lyase (rxn03042_c), EC 4.2.2.6
   4-(4-Deoxy-alpha-D-gluc-4-enuronosyl)-D-galacturonate -> 2 5-Dehydro-4-deoxy-D-glucuronate  (cytosol)
   Genes: gba:J421_5650

2. 5-Dehydro-4-deoxy-D-glucuronate ketol-isomerase (rxn03043_c), EC 5.3.1.17
   5-Dehydro-4-deoxy-D-glucuronate <-> 2,5-Diketo-3-deoxy-D-gluconate  (cytosol)
   Genes: bxy:BXY_31890 or boa:Bovatus_03315

3. 2-Dehydro-3-deoxy-D-gluconate:NAD+ 5-oxidoreductase (rxn01124_c), EC 1.1.1.125, 1.1.1.127
   NAD + 2-keto-3-deoxygluconate <-> 2,5-Diketo-3-deoxy-D-gluconate + NADH + H+  (cytosol)
   Genes: boa:Bovatus_00007 or psac:PSM36_3419 or sde:Sde_1283

4. D-Altronate:NAD+ 3-oxidoreductase (rxn01857_c), EC 1.1.1.58
   D-Altronate + NAD <-> D-Tagaturonate + NADH + H+  (cytosol)
   Genes: boa:Bovatus_00803

5. D-Galacturonate aldose-ketose-isomerase (rxn15293_c), EC 5.3.1.12
   galacturonate <-> D-Tagaturonate  (cytosol)
   Genes: boa:Bovatus_00805

6. Atp:L-Xylulose 1-Phosphotransferase (rxn01390_c), EC 2.7.1.5
   L-Lyxulose + ATP <-> L-Xylulose 1-phosphate + ADP + H+  (cytosol)
   Genes: boa:Bovatus_01283 or boa:Bovatus_03885

7. L-Xylulose 1-Phosphate Glycolaldehyde-Lyase (Glycerone-Phosphate-Forming) (rxn01308_c), EC 4.1.2.19
   L-Xylulose 1-phosphate <-> Glycolaldehyde + Glycerone-phosphate  (cytosol)
   Genes: boa:Bovatus_03888

8. 2,3-cis-polyol(DPN) dehydrogenase (C3-5) (rxn37675_c), EC 1.1.1.9
   Xylitol + NAD <-> D-Lyxulose + NADH + H+  (cytosol)
   Genes: pbs:Plabr_2347

9. Xylulokinase (rxn32122_c), EC 2.7.1.17
   ATP + D-Lyxulose <-> D-Xylulose5-phosphate + ADP + H+  (cytosol)
   Genes: boa:Bovatus_00828

10. L-ribulose-5-phosphate 4-epimerase (rxn04082_c), EC 5.1.3.4
   L-ribulose-5-phosphate <-> D-Xylulose5-phosphate  (cytosol)
   Genes: myr:MYRA21_3191 or boa:Bovatus_00209

11. D-xylose aldose-ketose-isomerase (rxn38835_c), EC 5.3.1.5
   alpha-D-Xylose <-> D-Lyxulose  (cytosol)
   Genes: bxy:BXY_06060

12. D-mannonate hydro-lyase (rxn03885_c), EC 4.2.1.8
   D-Mannonate -> 2-keto-3-deoxygluconate + H2O  (cytosol)
   Genes: boa:Bovatus_01477 or boa:Bovatus_00006

13. ATP:D-ribulose 5-phosphotransferase (rxn15219_c), EC 2.7.1.16
   alpha-D-Ribulose + ATP <-> ADP + H+ + D-Ribulose5-phosphate  (cytosol)
   Genes: lpl:lp_3556

14. beta-D-glucuronoside glucuronosohydrolase (rxn15210_c), EC 3.2.1.31
   Glucuronide + H2O <-> Alcohol + beta-D-Glucuronic acid  (cytosol)
   Genes: boa:Bovatus_03168 or boa:Bovatus_02936

15. D-glucuronate aldose-ketose-isomerase (rxn15213_c), EC 5.3.1.12
   beta-D-Glucuronic acid <-> D-Fructuronate  (cytosol)
   Genes: boa:Bovatus_00805

16. D-Altronate Hydro-Lyase (2-Dehydro-3-Deoxy-D-Gluconate-Forming) (rxn01122_c), EC 4.2.1.7
   D-Altronate -> H2O + 2-keto-3-deoxygluconate  (cytosol)
   Genes: boa:Bovatus_01264

17. L-Arabinose aldose-ketose-isomerase (rxn15245_c), EC 5.3.1.4
   alpha-L-Arabinose <-> L-Ribulose  (cytosol)
   Genes: boa:Bovatus_00208

18. ATP:L-ribulose 5-phosphotransferase (rxn01763_c), EC 2.7.1.16
   L-Ribulose + ATP <-> L-ribulose-5-phosphate + ADP + H+  (cytosol)
   Genes: lpl:lp_3556

19. Ribulose Phosphate 3 Epimerase (rxn33862_c), EC 5.-.-.-, 5.1.3.1, 5.1.3.22
   L-ribulose-5-phosphate <-> L-Xylulose 5-phosphate  (cytosol)
   Genes: btho:Btheta7330_02645